Path2Models BMID000000140855: Glycerolipid metabolism
Organism: Capnocytophaga canimorsus (strain 5)
4 reactions and 8 genes.
The model assigns no subsystems; reactions are grouped by the KEGG pathway of their KEGG reaction, so a group may be only a fragment of its pathway. Arrows are two-way because the pipeline did not curate directions.

1. acyl-CoA:1-acyl-sn-glycerol-3-phosphate 2-O-acyltransferase (MNXR7806_i), EC 2.3.1.51
   a 1,2-diacylglycerol-3-phosphate + CoA ⇌ 1-acyl-sn-glycerol 3-phosphate + acyl-CoA  (intracellular)
   Genes: Ccan_15360 or Ccan_20240 or MetaCyc_GH4O_1579_MONOMER or MetaCyc_GH4O_1744_MONOMER or MetaCyc_GH4O_2078_MONOMER or MetaCyc_GH4O_2135_MONOMER

2. acyl-CoA:sn-glycerol-3-phosphate 1-O-acyltransferase (MNXR6027_i), EC 2.3.1.15
   CoA + 1-acyl-sn-glycerol 3-phosphate ⇌ acyl-CoA + sn-glycerol 3-phosphate(2-)  (intracellular)

3. ATP:1,2-diacylglycerol 3-phosphotransferase (MNXR1417_i), EC 2.7.1.107
   H(+) + a 1,2-diacylglycerol-3-phosphate + ADP ⇌ ATP + 1,2-diacyl-sn-glycerol  (intracellular)
   Genes: Ccan_05120 or MetaCyc_GH4O_524_MONOMER

4. 1,2-diacyl-sn-glycerol 3-phosphate phosphohydrolase (MNXR4097_i), EC 3.1.3.4, 3.1.3.81
   1,2-diacyl-sn-glycerol + phosphate ⇌ a 1,2-diacylglycerol-3-phosphate + H2O  (intracellular)
   Genes: Ccan_05120